One subsystem of AGORA2 Lachnoclostridium nov ERR2221158, a genome-scale metabolic model of Lachnoclostridium nov ERR2221158, version 2.01: 14 reactions and 9 genes.
Reactions are grouped by the subsystem they have in other AGORA2 strains.

- Glyceraldehyde 3-phosphate + H+ + Pyruvate -> CO2 + 1-deoxy-D-xylulose 5-phosphate in the cytoplasm. 1-deoxy-D-xylulose 5-phosphate synthase (EC 4.1.3.37), encoded by ERR2221158.contigs.RAST.CDS.3913.
- 1-deoxy-D-xylulose 5-phosphate + H+ + NADPH <-> 2-C-methyl-D-erythritol 4-phosphate + NADP+ in the cytoplasm. 1-deoxy-D-xylulose reductoisomerase, reversible (EC 1.1.1.267), encoded by ERR2221158.contigs.RAST.CDS.5153.
- 2-C-methyl-D-erythritol 4-phosphate + CTP + H+ -> 4-(cytidine 5-diphospho)-2-C-methyl-D-erythritol + Diphosphate in the cytoplasm. 2-C-methyl-D-erythritol 4-phosphate cytidylyltransferase (EC 2.7.7.60), encoded by ERR2221158.contigs.RAST.CDS.1692.
- 4-(cytidine 5-diphospho)-2-C-methyl-D-erythritol + ATP -> 2-phospho-4-(cytidine 5-diphospho)-2-C-methyl-D-erythritol + ADP + H+ in the cytoplasm. 4-(cytidine 5-diphospho)-2-C-methyl-D-erythritol kinase (EC 2.7.1.148), encoded by ERR2221158.contigs.RAST.CDS.1248.
- 2-phospho-4-(cytidine 5-diphospho)-2-C-methyl-D-erythritol -> 2-C-methyl-D-erythritol 2,4-cyclodiphosphate + CMP in the cytoplasm. 2-C-methyl-D-erythritol 2,4-cyclodiphosphate synthase (EC 4.6.1.12), encoded by ERR2221158.contigs.RAST.CDS.1045.
- 2-C-methyl-D-erythritol 2,4-cyclodiphosphate + NADH -> 1-hydroxy-2-methyl-2-(E)-butenyl 4-diphosphate + H2O + NAD+ in the cytoplasm. 2C-methyl-D-erythritol 2,4 cyclodiphosphate dehydratase (EC 1.17.7.1), encoded by ERR2221158.contigs.RAST.CDS.787.
- 1-hydroxy-2-methyl-2-(E)-butenyl 4-diphosphate + H+ + NADH -> Dimethylallyl diphosphate + H2O + NAD+ in the cytoplasm. 1-hydroxy-2-methyl-2-(E)-butenyl 4-diphosphate reductase (dmpp) (EC 1.17.1.2), encoded by ERR2221158.contigs.RAST.CDS.2925 or ERR2221158.contigs.RAST.CDS.2926.
- 1-hydroxy-2-methyl-2-(E)-butenyl 4-diphosphate + H+ + NADPH <-> Dimethylallyl diphosphate + H2O + NADP+ in the cytoplasm. 4-hydroxy-3-methylbut-2-enyl diphosphate reductase (NADP), reversible (EC 1.17.1.2), encoded by ERR2221158.contigs.RAST.CDS.2925 or ERR2221158.contigs.RAST.CDS.2926.
- 1-hydroxy-2-methyl-2-(E)-butenyl 4-diphosphate + H+ + NADH -> H2O + Isopentenyl diphosphate + NAD+ in the cytoplasm. 1-hydroxy-2-methyl-2-(E)-butenyl 4-diphosphate reductase (ipdp) (EC 1.17.1.2), encoded by ERR2221158.contigs.RAST.CDS.2926 or ERR2221158.contigs.RAST.CDS.2925.
- 2-trans,6-trans,10-trans-geranylgeranyl diphosphate(3-) + Isopentenyl diphosphate -> all-trans-Pentaprenyl diphosphate + Diphosphate in the cytoplasm. geranylgeranyltranstransferase (EC 2.5.1.81), encoded by ERR2221158.contigs.RAST.CDS.2935.
- Isopentenyl diphosphate + all-trans-Pentaprenyl diphosphate -> all-trans-Hexaprenyl diphosphate + Diphosphate in the cytoplasm. trans-pentaprenyltranstransferase (EC 2.5.1.90), encoded by ERR2221158.contigs.RAST.CDS.2935.
- all-trans-Hexaprenyl diphosphate + Isopentenyl diphosphate -> all-trans-Heptaprenyl diphosphate + Diphosphate in the cytoplasm. trans-hexaprenyltranstransferase (EC 2.5.1.30), encoded by ERR2221158.contigs.RAST.CDS.2935 and unknown gene.
- all-trans-Heptaprenyl diphosphate + Isopentenyl diphosphate -> all-trans-Octaprenyl diphosphate + Diphosphate in the cytoplasm. all-trans-Heptaprenyltransferase (EC 2.5.1.90), no gene assigned.
- 1-hydroxy-2-methyl-2-(E)-butenyl 4-diphosphate + H+ + NADPH -> H2O + Isopentenyl diphosphate + NADP+ in the cytoplasm. isopentenyl-diphosphateNAD(P)+ oxidoreductase (EC 1.17.1.2), encoded by ERR2221158.contigs.RAST.CDS.2926 or ERR2221158.contigs.RAST.CDS.2925.

Subsystem: Terpenoid backbone biosynthesis